Riboflavin metabolism in Citrobacter portucalensis (metagenomic species pangenome msp_0626)
Subsystem of Gut microbiome atlas model msp_0626, a genome-scale metabolic model of Citrobacter portucalensis (metagenomic species pangenome msp_0626). It holds 6 reactions.
The model file names no subsystems; reactions are grouped by the subsystem or pathway that their identifiers have in BiGG, VMH, KEGG or MetaCyc, so a group may be only a fragment of its pathway.

1. GTP 7,8-8,9-dihydrolase (pyrophosphate-forming) (rxn00300), EC 3.5.4.25
   3 H2O + GTP -> PPi + Formate + H+ + 2,5-Diamino-6-(5'-phosphoribosylamino)-4-pyrimidineone  (cytosol)

2. pyrimidine phosphatase (rxn05039), EC 3.1.3.-
   H2O + 5-Amino-6--5-phosphoribitylaminouracil -> Phosphate + H+ + 4--1-D-Ribitylamino-5-aminouracil  (cytosol)

3. 3,4-Dihydroxy-2-butanone 4-phosphate synthase (rxn05040), EC 4.1.99.12
   D-Ribulose5-phosphate -> Formate + H+ + 3-4-dihydroxy-2-butanone4-phosphate  (cytosol)

4. ATP:FMN adenylyltransferase (rxn00122), EC 2.7.7.2
   ATP + FMN -> PPi + FAD  (cytosol)

5. Riboflavin-5-phosphate phosphohydrolase (acid optimum) (rxn00391), EC 3.1.3.2
   H2O + FMN -> Phosphate + H+ + Riboflavin  (cytosol)

6. ATP:riboflavin 5'-phosphotransferase (rxn00392), EC 2.7.1.26
   ATP + Riboflavin -> ADP + FMN  (cytosol)